# Nicotinate and nicotinamide metabolism - Rickettsia typhi Wilmington
KEGG pathway rty00760
Organism: Rickettsia typhi Wilmington (Prokaryotes > Bacteria > Alphaproteobacteria > Rickettsia)
Genes are placed on KEGG's reference pathway by orthology. The organism may not use every step.
Class: Metabolism > Metabolism of cofactors and vitamins

[Reactions]
- NAD+ => NADP+. ATP + NAD+ <=> ADP + NADP+ (R00104, EC 2.7.1.23). Catalysed by NAD+ kinase: ppnK (RT0427).
- NAD+ <=> NADP+. NADPH + NAD+ + H+ <=> NADP+ + NADH + H+ (R13176, EC 7.1.1.1). Catalysed by proton-translocating NAD(P)+ transhydrogenase subunit alpha: pntAB (RT0851), pntA (RT0852); proton-translocating NAD(P)+ transhydrogenase subunit beta: pntB (RT0058).
